# Cardiolipin Biosynthesis CL(a-13:0/a-17:0/i-19:0/i-15:0)[rac] (SMP0546219)

Organism: Bos taurus
Category: Metabolite Pathway / Metabolic
Propagated by homology from SMP0366476

## Description
Cardiolipin (CL) is an important component of the inner mitochondrial membrane where it constitutes about 20% of the total lipid composition. It is essential for the optimal function of numerous enzymes that are involved in mitochondrial energy metabolism (Wikipedia). Cardiolipin biosynthesis occurs mainly in the mitochondria, but there also exists an alternative synthesis route for CDP-diacylglycerol that takes place in the endoplasmic reticulum. This second route may supplement this pathway. All membrane-localized enzymes are coloured dark green in the image. First, dihydroxyacetone phosphate (or glycerone phosphate) from glycolysis is used by the cytosolic enzyme glycerol-3-phosphate dehydrogenase [NAD(+)] to synthesize sn-glycerol 3-phosphate. Second, the mitochondrial outer membrane enzyme glycerol-3-phosphate acyltransferase esterifies an acyl-group to the sn-1 position of sn-glycerol 3-phosphate to form 1-acyl-sn-glycerol 3-phosphate (lysophosphatidic acid or LPA). Third, the enzyme 1-acyl-sn-glycerol-3-phosphate acyltransferase converts LPA into phosphatidic acid (PA or 1,2-diacyl-sn-glycerol 3-phosphate) by esterifying an acyl-group to the sn-2 position of the glycerol backbone. PA is then transferred to the inner mitochondrial membrane to continue cardiolipin synthesis. Fourth, magnesium-dependent phosphatidate cytidylyltransferase catalyzes the conversion of PA into CDP-diacylglycerol. Fifth, CDP-diacylglycerol--glycerol-3-phosphate 3-phosphatidyltransferase synthesizes phosphatidylglycerophosphate (PGP). Sixth, phosphatidylglycerophosphatase and protein-tyrosine phosphatase dephosphorylates PGP to form phosphatidylglycerol (PG). Last, cardiolipin synthase catalyzes the synthesis of cardiolipin by transferring a phosphatidyl group from a second CDP-diacylglycerol to PG. It requires a divalent metal cation cofactor.

## Reactions among these elements
1. Dihydroxyacetone phosphate + NADH => Glycerol 3-phosphate + NAD; enzyme: Glycerol-3-phosphate dehydrogenase [NAD(+)], cytoplasmic (GPD1)
2. Anteisotridecanoyl-CoA + Glycerol 3-phosphate => Coenzyme A + LysoPA(a-13:0/0:0); enzyme: Glycerol-3-phosphate acyltransferase
3. LysoPA(a-13:0/0:0) + Anteisoheptadecanoyl-CoA => PA(a-13:0/a-17:0) + Coenzyme A; enzyme: 1-Acyl-sn-glycerol-3-phosphate acyltransferase epsilon
4. Cytidine triphosphate + PA(a-13:0/a-17:0) => Pyrophosphate + CDP-DG(a-13:0/a-17:0); enzyme: Phosphatidate cytidylyltransferase 2
5. CDP-DG(a-13:0/a-17:0) + Glycerol 3-phosphate => PGP(a-13:0/a-17:0) + Cytidine monophosphate; enzyme: CDP-diacylglycerol--glycerol-3-phosphate 3-phosphatidyltransferase, mitochondrial

## Proteins
Glycerol-3-phosphate dehydrogenase [NAD(+)], cytoplasmic (GPD1, Q5EA88); Glycerol-3-phosphate dehydrogenase [NAD(+)], cytoplasmic (GPD1, Q2HJE6); Phosphatidate cytidylyltransferase 2 (CDS2, A0JNC1); CDP-diacylglycerol--glycerol-3-phosphate 3-phosphatidyltransferase, mitochondrial (PGS1, Q2KJ28); Glycerol-3-phosphate acyltransferase; 1-Acyl-sn-glycerol-3-phosphate acyltransferase epsilon; Phosphatidylglycerophosphatase and protein-tyrosine phosphatase 1; Cardiolipin synthase

## Genes in the diagram
GPAM, AGPAT4, PTPMT1, CRLS1

## Metabolites
Anteisoheptadecanoyl-CoA; Anteisotridecanoyl-CoA; CDP-DG(a-13:0/a-17:0); CDP-DG(i-19:0/i-15:0); Coenzyme A; Cytidine monophosphate; Cytidine triphosphate; Dihydroxyacetone phosphate; Glycerol 3-phosphate; Hydrogen Ion; LysoPA(a-13:0/0:0); NAD; NADH; PA(a-13:0/a-17:0); PG(16:0/16:0); PGP(a-13:0/a-17:0); Phosphate; Pyrophosphate; Water

## References
PMID 16305752, PMID 16276094, PMID 19393038